One subsystem of Path2Models BMID000000142428, a genome-scale metabolic model of Acinetobacter baumannii (strain TCDC-AB0715): 11 reactions and 20 genes.
The model assigns no subsystems; reactions are grouped by the KEGG pathway of their KEGG reaction, so a group may be only a fragment of its pathway. Arrows are two-way because the pipeline did not curate directions.

- H2O + crotonoyl-CoA(4-) ⇌ (S)-3-hydroxybutanoyl-CoA(4-) in the intracellular. (S)-3-Hydroxybutanoyl-CoA hydro-lyase (EC 4.2.1.-, 4.2.1.116, 4.2.1.17, 4.2.1.55), encoded by ABTW07_0133 or ABTW07_0352 or ABTW07_1512 or ABTW07_3321. KEGG R03026.
- H(+) + NADH(2-) + acetoacetyl-CoA(4-) ⇌ (S)-3-hydroxybutanoyl-CoA(4-) + NAD(+) in the intracellular. (S)-3-Hydroxybutanoyl-CoA:NAD+ oxidoreductase (EC 1.1.1.157, 1.1.1.211, 1.1.1.35), encoded by ABTW07_0352 or ABTW07_3321 or ABTW07_1514 or ABTW07_1558. KEGG R01975.
- CoA + 2-oxoadipate(2-) + NAD(+) ⇌ NADH(2-) + CO(2) + glutaryl-CoA(5-) in the intracellular. 2-oxoadipate dehydrogenase complex (EC 1.2.1.52, 1.2.4.2, 1.8.1.4, 2.3.1.61), encoded by ABTW07_3178. KEGG R01933.
- CO(2) + crotonoyl-CoA(4-) + a reduced electron-transfer flavoprotein ⇌ Electron-transferring flavoprotein + glutaryl-CoA(5-) in the intracellular. Glutaryl-CoA:(acceptor) 2,3-oxidoreductase (decarboxylating) (EC 1.3.8.6, 1.3.99.7), encoded by ABTW07_0694. KEGG R02488.
- H(+) + 3-(indol-3-yl)pyruvate ⇌ CO(2) + indole-3-acetaldehyde in the intracellular. 3-(indol-3-yl)pyruvate carboxy-lyase [(2-indol-3-yl)acetaldehyde-forming] (EC 4.1.1.43, 4.1.1.74), encoded by ABTW07_2902. KEGG R01974.
- CoA + acetoacetyl-CoA(4-) ⇌ 2 acetyl-CoA(4-) in the intracellular. Acetyl-CoA:acetyl-CoA C-acetyltransferase (EC 2.3.1.16, 2.3.1.9), encoded by ABTW07_1557 or ABTW07_1980 or ABTW07_2454 or ABTW07_3311 or ABTW07_3320. KEGG R00238.
- 2 H(+) + 2 hydrogen peroxide + 2 superoxide + Cinnavalininate ⇌ 2 3-hydroxyanthranilate + 4 dioxygen in the intracellular. R02670 (EC 1.11.1.21, 1.11.1.6), encoded by ABTW07_1525 or ABTW07_1590 or ABTW07_2146 or ABTW07_0448. KEGG R02670.
- H2O + 3-hydroxy-L-kynurenine zwitterion ⇌ H(+) + L-alanine zwitterion + 3-hydroxyanthranilate in the intracellular. 3-Hydroxy-L-kynurenine hydrolase (EC 3.7.1.3), encoded by ABTW07_2284. KEGG R02668.
- H(+) + N-formylanthranilate + L-alanine zwitterion ⇌ N-formyl-L-kynurenine zwitterion + H2O in the intracellular. Formylkynurenine hydrolase (EC 3.7.1.3), encoded by ABTW07_2284. KEGG R03936.
- H2O + L-kynurenine zwitterion ⇌ H(+) + anthranilate + L-alanine zwitterion in the intracellular. L-Kynurenine hydrolase (EC 3.7.1.3), encoded by ABTW07_2284. KEGG R00987.
- H2O + indole-3-acetamide ⇌ NH4(+) + indole-3-acetate in the intracellular. Indole-3-acetamide amidohydrolase (EC 3.5.1.4), encoded by ABTW07_2188. KEGG R03096.

Genes: ABTW07_0352, ABTW07_3321, ABTW07_1514, ABTW07_1558, ABTW07_0133, ABTW07_1512, ABTW07_1557, ABTW07_1980, ABTW07_2454, ABTW07_3311, ABTW07_3320, ABTW07_0694, ABTW07_1525, ABTW07_1590, ABTW07_2146, ABTW07_0448, ABTW07_2902, ABTW07_3178, ABTW07_2284, ABTW07_2188

Subsystem: Tryptophan metabolism